Heme degradation in Homo sapiens
Subsystem of ecModel_batch (SysBioChalmers/EnzymeConstrained_humanModels), a genome-scale metabolic model of Homo sapiens. It holds 5 reactions and 2 genes.

reaction | equation | compartment | EC | gene rule | PMID
arm_HOXG: Heme Oxygenase 1 (arm) | 5 H+ + heme + 3 NADPH + 3 O2 => pmet_HOXG | cytosol | - | HMOX1 or HMOX2 | -
HOXGNo1: Heme Oxygenase 1 (No1) | pmet_HOXG [cytosol] + 0.0047646 prot_P09601 [extracellular] => biliverdin [cytosol] + CO [cytosol] + Fe2+ [cytosol] + 3 H2O [cytosol] + 3 NADP+ [cytosol] | several | - | HMOX1 | -
HOXGNo2: Heme Oxygenase 1 (No2) | pmet_HOXG [cytosol] + 0.0047646 prot_P30519 [extracellular] => biliverdin [cytosol] + CO [cytosol] + Fe2+ [cytosol] + 3 H2O [cytosol] + 3 NADP+ [cytosol] | several | - | HMOX2 | -
UGT1A10c: UDP-Glucuronosyltransferase 1-10 Precursor, Cytosol | bilirubin + UDP-glucuronate => bilirubin-monoglucuronoside + UDP | cytosol | - | - | -
UGT1A10c_REV: UDP-Glucuronosyltransferase 1-10 Precursor, Cytosol (reversible) | bilirubin-monoglucuronoside + UDP => bilirubin + UDP-glucuronate | cytosol | - | - | -